Reactions with no subsystem in Saccharomyces cerevisiae S288C (part 106 of 132)
Subsystem of modelSCE_PH20 (edkerk/pcSecYeastSpecies), a genome-scale metabolic model of Saccharomyces cerevisiae S288C. It holds 21264 reactions and 874 genes.

reaction | equation | compartment | EC | gene rule | PMID
r_YLR244C_peptide_translation | 1554 H2O + 777 ATP + 777 GTP + 21 Ala-tRNA(Ala) + 15 Arg-tRNA(Arg) + 20 Asn-tRNA(Asn) + 20 Asp-tRNA(Asp) + 14 Cys-tRNA(Cys) + 11 Gln-tRNA(Gln) + 25 Glu-tRNA(Glu) + 26 Gly-tRNA(Gly) + 14 His-tRNA(His) + 22 Ile-tRNA(Ile) + 24 Leu-tRNA(Leu) + 33 Lys-tRNA(Lys) + 9 Met-tRNA(Met) + 9 Phe-tRNA(Phe) + 25 Pro-tRNA(Pro) + 22 Ser-tRNA(Ser) + 33 Thr-tRNA(Thr) + 4 Trp-tRNA(Trp) + 18 Tyr-tRNA(Tyr) + 23 Val-tRNA(Val) -> 1554 H+ + 1554 phosphate + 777 ADP + 777 GDP + 21 tRNA(Ala) + 15 tRNA(Arg) + 20 tRNA(Asn) + 20 tRNA(Asp) + 14 tRNA(Cys) + 11 tRNA(Gln) + 25 tRNA(Glu) + 26 tRNA(Gly) + 14 tRNA(His) + 22 tRNA(Ile) + 24 tRNA(Leu) + 33 tRNA(Lys) + 9 tRNA(Met) + 9 tRNA(Phe) + 25 tRNA(Pro) + 22 tRNA(Ser) + 33 tRNA(Thr) + 4 tRNA(Trp) + 18 tRNA(Tyr) + 23 tRNA(Val) + YLR244C_peptide | cytoplasm | - | - | -
r_YLR245C_peptide_translation | 574 H2O + 287 ATP + 287 GTP + 10 Ala-tRNA(Ala) + 7 Arg-tRNA(Arg) + 8 Asn-tRNA(Asn) + 5 Asp-tRNA(Asp) + 9 Cys-tRNA(Cys) + 4 Gln-tRNA(Gln) + 8 Glu-tRNA(Glu) + 11 Gly-tRNA(Gly) + 3 His-tRNA(His) + 8 Ile-tRNA(Ile) + 10 Leu-tRNA(Leu) + 6 Lys-tRNA(Lys) + 9 Met-tRNA(Met) + 6 Phe-tRNA(Phe) + 5 Pro-tRNA(Pro) + 14 Ser-tRNA(Ser) + 4 Thr-tRNA(Thr) + Trp-tRNA(Trp) + 3 Tyr-tRNA(Tyr) + 12 Val-tRNA(Val) -> 574 H+ + 574 phosphate + 287 ADP + 287 GDP + 10 tRNA(Ala) + 7 tRNA(Arg) + 8 tRNA(Asn) + 5 tRNA(Asp) + 9 tRNA(Cys) + 4 tRNA(Gln) + 8 tRNA(Glu) + 11 tRNA(Gly) + 3 tRNA(His) + 8 tRNA(Ile) + 10 tRNA(Leu) + 6 tRNA(Lys) + 9 tRNA(Met) + 6 tRNA(Phe) + 5 tRNA(Pro) + 14 tRNA(Ser) + 4 tRNA(Thr) + tRNA(Trp) + 3 tRNA(Tyr) + 12 tRNA(Val) + YLR245C_peptide | cytoplasm | - | - | -
r_YLR258W_peptide_translation | 2826 H2O + 1413 ATP + 1413 GTP + 52 Ala-tRNA(Ala) + 44 Arg-tRNA(Arg) + 36 Asn-tRNA(Asn) + 52 Asp-tRNA(Asp) + 7 Cys-tRNA(Cys) + 20 Gln-tRNA(Gln) + 44 Glu-tRNA(Glu) + 46 Gly-tRNA(Gly) + 24 His-tRNA(His) + 34 Ile-tRNA(Ile) + 70 Leu-tRNA(Leu) + 37 Lys-tRNA(Lys) + 15 Met-tRNA(Met) + 36 Phe-tRNA(Phe) + 31 Pro-tRNA(Pro) + 35 Ser-tRNA(Ser) + 34 Thr-tRNA(Thr) + 8 Trp-tRNA(Trp) + 29 Tyr-tRNA(Tyr) + 52 Val-tRNA(Val) -> 2826 H+ + 2826 phosphate + 1413 ADP + 1413 GDP + 52 tRNA(Ala) + 44 tRNA(Arg) + 36 tRNA(Asn) + 52 tRNA(Asp) + 7 tRNA(Cys) + 20 tRNA(Gln) + 44 tRNA(Glu) + 46 tRNA(Gly) + 24 tRNA(His) + 34 tRNA(Ile) + 70 tRNA(Leu) + 37 tRNA(Lys) + 15 tRNA(Met) + 36 tRNA(Phe) + 31 tRNA(Pro) + 35 tRNA(Ser) + 34 tRNA(Thr) + 8 tRNA(Trp) + 29 tRNA(Tyr) + 52 tRNA(Val) + YLR258W_peptide | cytoplasm | - | - | -
r_YLR260W_peptide_translation | 2754 H2O + 1377 ATP + 1377 GTP + 37 Ala-tRNA(Ala) + 37 Arg-tRNA(Arg) + 38 Asn-tRNA(Asn) + 50 Asp-tRNA(Asp) + 13 Cys-tRNA(Cys) + 13 Gln-tRNA(Gln) + 46 Glu-tRNA(Glu) + 29 Gly-tRNA(Gly) + 17 His-tRNA(His) + 52 Ile-tRNA(Ile) + 55 Leu-tRNA(Leu) + 54 Lys-tRNA(Lys) + 17 Met-tRNA(Met) + 21 Phe-tRNA(Phe) + 37 Pro-tRNA(Pro) + 78 Ser-tRNA(Ser) + 38 Thr-tRNA(Thr) + 3 Trp-tRNA(Trp) + 29 Tyr-tRNA(Tyr) + 24 Val-tRNA(Val) -> 2754 H+ + 2754 phosphate + 1377 ADP + 1377 GDP + 37 tRNA(Ala) + 37 tRNA(Arg) + 38 tRNA(Asn) + 50 tRNA(Asp) + 13 tRNA(Cys) + 13 tRNA(Gln) + 46 tRNA(Glu) + 29 tRNA(Gly) + 17 tRNA(His) + 52 tRNA(Ile) + 55 tRNA(Leu) + 54 tRNA(Lys) + 17 tRNA(Met) + 21 tRNA(Phe) + 37 tRNA(Pro) + 78 tRNA(Ser) + 38 tRNA(Thr) + 3 tRNA(Trp) + 29 tRNA(Tyr) + 24 tRNA(Val) + YLR260W_peptide | cytoplasm | - | - | -
r_YLR284C_peptide_translation | 1126 H2O + 563 ATP + 563 GTP + 17 Ala-tRNA(Ala) + 11 Arg-tRNA(Arg) + 22 Asn-tRNA(Asn) + 13 Asp-tRNA(Asp) + 6 Cys-tRNA(Cys) + 6 Gln-tRNA(Gln) + 18 Glu-tRNA(Glu) + 18 Gly-tRNA(Gly) + 4 His-tRNA(His) + 18 Ile-tRNA(Ile) + 30 Leu-tRNA(Leu) + 23 Lys-tRNA(Lys) + 7 Met-tRNA(Met) + 17 Phe-tRNA(Phe) + 10 Pro-tRNA(Pro) + 21 Ser-tRNA(Ser) + 10 Thr-tRNA(Thr) + 2 Trp-tRNA(Trp) + 13 Tyr-tRNA(Tyr) + 15 Val-tRNA(Val) -> 1126 H+ + 1126 phosphate + 563 ADP + 563 GDP + 17 tRNA(Ala) + 11 tRNA(Arg) + 22 tRNA(Asn) + 13 tRNA(Asp) + 6 tRNA(Cys) + 6 tRNA(Gln) + 18 tRNA(Glu) + 18 tRNA(Gly) + 4 tRNA(His) + 18 tRNA(Ile) + 30 tRNA(Leu) + 23 tRNA(Lys) + 7 tRNA(Met) + 17 tRNA(Phe) + 10 tRNA(Pro) + 21 tRNA(Ser) + 10 tRNA(Thr) + 2 tRNA(Trp) + 13 tRNA(Tyr) + 15 tRNA(Val) + YLR284C_peptide | cytoplasm | - | - | -
r_YLR285W_peptide_translation | 1050 H2O + 525 ATP + 525 GTP + 16 Ala-tRNA(Ala) + 5 Arg-tRNA(Arg) + 15 Asn-tRNA(Asn) + 17 Asp-tRNA(Asp) + Cys-tRNA(Cys) + 6 Gln-tRNA(Gln) + 24 Glu-tRNA(Glu) + 13 Gly-tRNA(Gly) + 12 His-tRNA(His) + 15 Ile-tRNA(Ile) + 32 Leu-tRNA(Leu) + 18 Lys-tRNA(Lys) + 6 Met-tRNA(Met) + 11 Phe-tRNA(Phe) + 17 Pro-tRNA(Pro) + 15 Ser-tRNA(Ser) + 11 Thr-tRNA(Thr) + 4 Trp-tRNA(Trp) + 9 Tyr-tRNA(Tyr) + 15 Val-tRNA(Val) -> 1050 H+ + 1050 phosphate + 525 ADP + 525 GDP + 16 tRNA(Ala) + 5 tRNA(Arg) + 15 tRNA(Asn) + 17 tRNA(Asp) + tRNA(Cys) + 6 tRNA(Gln) + 24 tRNA(Glu) + 13 tRNA(Gly) + 12 tRNA(His) + 15 tRNA(Ile) + 32 tRNA(Leu) + 18 tRNA(Lys) + 6 tRNA(Met) + 11 tRNA(Phe) + 17 tRNA(Pro) + 15 tRNA(Ser) + 11 tRNA(Thr) + 4 tRNA(Trp) + 9 tRNA(Tyr) + 15 tRNA(Val) + YLR285W_peptide | cytoplasm | - | - | -
r_YLR286C_peptide_translation | 2254 H2O + 1127 ATP + 1127 GTP + 58 Ala-tRNA(Ala) + 4 Arg-tRNA(Arg) + 23 Asn-tRNA(Asn) + 27 Asp-tRNA(Asp) + 12 Cys-tRNA(Cys) + 25 Gln-tRNA(Gln) + 21 Glu-tRNA(Glu) + 32 Gly-tRNA(Gly) + 2 His-tRNA(His) + 23 Ile-tRNA(Ile) + 51 Leu-tRNA(Leu) + 22 Lys-tRNA(Lys) + 4 Met-tRNA(Met) + 25 Phe-tRNA(Phe) + 14 Pro-tRNA(Pro) + 94 Ser-tRNA(Ser) + 81 Thr-tRNA(Thr) + 6 Trp-tRNA(Trp) + 20 Tyr-tRNA(Tyr) + 19 Val-tRNA(Val) -> 2254 H+ + 2254 phosphate + 1127 ADP + 1127 GDP + 58 tRNA(Ala) + 4 tRNA(Arg) + 23 tRNA(Asn) + 27 tRNA(Asp) + 12 tRNA(Cys) + 25 tRNA(Gln) + 21 tRNA(Glu) + 32 tRNA(Gly) + 2 tRNA(His) + 23 tRNA(Ile) + 51 tRNA(Leu) + 22 tRNA(Lys) + 4 tRNA(Met) + 25 tRNA(Phe) + 14 tRNA(Pro) + 94 tRNA(Ser) + 81 tRNA(Thr) + 6 tRNA(Trp) + 20 tRNA(Tyr) + 19 tRNA(Val) + YLR286C_peptide | cytoplasm | - | - | -
r_YLR295C_peptide_translation | 502 H2O + 251 ATP + 251 GTP + 9 Ala-tRNA(Ala) + 6 Arg-tRNA(Arg) + 8 Asn-tRNA(Asn) + 6 Asp-tRNA(Asp) + Cys-tRNA(Cys) + 5 Gln-tRNA(Gln) + 17 Glu-tRNA(Glu) + 3 Gly-tRNA(Gly) + 2 His-tRNA(His) + 5 Ile-tRNA(Ile) + 16 Leu-tRNA(Leu) + 7 Lys-tRNA(Lys) + 2 Met-tRNA(Met) + 2 Phe-tRNA(Phe) + 10 Pro-tRNA(Pro) + 7 Ser-tRNA(Ser) + 8 Thr-tRNA(Thr) + 2 Trp-tRNA(Trp) + 3 Tyr-tRNA(Tyr) + 6 Val-tRNA(Val) -> 502 H+ + 502 phosphate + 251 ADP + 251 GDP + 9 tRNA(Ala) + 6 tRNA(Arg) + 8 tRNA(Asn) + 6 tRNA(Asp) + tRNA(Cys) + 5 tRNA(Gln) + 17 tRNA(Glu) + 3 tRNA(Gly) + 2 tRNA(His) + 5 tRNA(Ile) + 16 tRNA(Leu) + 7 tRNA(Lys) + 2 tRNA(Met) + 2 tRNA(Phe) + 10 tRNA(Pro) + 7 tRNA(Ser) + 8 tRNA(Thr) + 2 tRNA(Trp) + 3 tRNA(Tyr) + 6 tRNA(Val) + YLR295C_peptide | cytoplasm | - | - | -
r_YLR299W_peptide_translation | 2646 H2O + 1323 ATP + 1323 GTP + 40 Ala-tRNA(Ala) + 26 Arg-tRNA(Arg) + 36 Asn-tRNA(Asn) + 46 Asp-tRNA(Asp) + 6 Cys-tRNA(Cys) + 13 Gln-tRNA(Gln) + 36 Glu-tRNA(Glu) + 51 Gly-tRNA(Gly) + 18 His-tRNA(His) + 39 Ile-tRNA(Ile) + 70 Leu-tRNA(Leu) + 39 Lys-tRNA(Lys) + 22 Met-tRNA(Met) + 27 Phe-tRNA(Phe) + 31 Pro-tRNA(Pro) + 55 Ser-tRNA(Ser) + 33 Thr-tRNA(Thr) + 11 Trp-tRNA(Trp) + 18 Tyr-tRNA(Tyr) + 44 Val-tRNA(Val) -> 2646 H+ + 2646 phosphate + 1323 ADP + 1323 GDP + 40 tRNA(Ala) + 26 tRNA(Arg) + 36 tRNA(Asn) + 46 tRNA(Asp) + 6 tRNA(Cys) + 13 tRNA(Gln) + 36 tRNA(Glu) + 51 tRNA(Gly) + 18 tRNA(His) + 39 tRNA(Ile) + 70 tRNA(Leu) + 39 tRNA(Lys) + 22 tRNA(Met) + 27 tRNA(Phe) + 31 tRNA(Pro) + 55 tRNA(Ser) + 33 tRNA(Thr) + 11 tRNA(Trp) + 18 tRNA(Tyr) + 44 tRNA(Val) + YLR299W_peptide | cytoplasm | - | - | -
r_YLR300W_peptide_translation | 1798 H2O + 899 ATP + 899 GTP + 27 Ala-tRNA(Ala) + 17 Arg-tRNA(Arg) + 28 Asn-tRNA(Asn) + 38 Asp-tRNA(Asp) + 8 Cys-tRNA(Cys) + 19 Gln-tRNA(Gln) + 27 Glu-tRNA(Glu) + 31 Gly-tRNA(Gly) + 11 His-tRNA(His) + 25 Ile-tRNA(Ile) + 41 Leu-tRNA(Leu) + 17 Lys-tRNA(Lys) + 7 Met-tRNA(Met) + 18 Phe-tRNA(Phe) + 16 Pro-tRNA(Pro) + 32 Ser-tRNA(Ser) + 22 Thr-tRNA(Thr) + 15 Trp-tRNA(Trp) + 27 Tyr-tRNA(Tyr) + 23 Val-tRNA(Val) -> 1798 H+ + 1798 phosphate + 899 ADP + 899 GDP + 27 tRNA(Ala) + 17 tRNA(Arg) + 28 tRNA(Asn) + 38 tRNA(Asp) + 8 tRNA(Cys) + 19 tRNA(Gln) + 27 tRNA(Glu) + 31 tRNA(Gly) + 11 tRNA(His) + 25 tRNA(Ile) + 41 tRNA(Leu) + 17 tRNA(Lys) + 7 tRNA(Met) + 18 tRNA(Phe) + 16 tRNA(Pro) + 32 tRNA(Ser) + 22 tRNA(Thr) + 15 tRNA(Trp) + 27 tRNA(Tyr) + 23 tRNA(Val) + YLR300W_peptide | cytoplasm | - | - | -
r_YLR303W_peptide_translation | 1782 H2O + 891 ATP + 891 GTP + 39 Ala-tRNA(Ala) + 12 Arg-tRNA(Arg) + 22 Asn-tRNA(Asn) + 21 Asp-tRNA(Asp) + Cys-tRNA(Cys) + 18 Gln-tRNA(Gln) + 27 Glu-tRNA(Glu) + 42 Gly-tRNA(Gly) + 16 His-tRNA(His) + 24 Ile-tRNA(Ile) + 35 Leu-tRNA(Leu) + 27 Lys-tRNA(Lys) + 3 Met-tRNA(Met) + 26 Phe-tRNA(Phe) + 22 Pro-tRNA(Pro) + 29 Ser-tRNA(Ser) + 24 Thr-tRNA(Thr) + 4 Trp-tRNA(Trp) + 20 Tyr-tRNA(Tyr) + 33 Val-tRNA(Val) -> 1782 H+ + 1782 phosphate + 891 ADP + 891 GDP + 39 tRNA(Ala) + 12 tRNA(Arg) + 22 tRNA(Asn) + 21 tRNA(Asp) + tRNA(Cys) + 18 tRNA(Gln) + 27 tRNA(Glu) + 42 tRNA(Gly) + 16 tRNA(His) + 24 tRNA(Ile) + 35 tRNA(Leu) + 27 tRNA(Lys) + 3 tRNA(Met) + 26 tRNA(Phe) + 22 tRNA(Pro) + 29 tRNA(Ser) + 24 tRNA(Thr) + 4 tRNA(Trp) + 20 tRNA(Tyr) + 33 tRNA(Val) + YLR303W_peptide | cytoplasm | - | - | -
r_YLR304C_peptide_translation | 3118 H2O + 1559 ATP + 1559 GTP + 67 Ala-tRNA(Ala) + 33 Arg-tRNA(Arg) + 42 Asn-tRNA(Asn) + 57 Asp-tRNA(Asp) + 7 Cys-tRNA(Cys) + 22 Gln-tRNA(Gln) + 37 Glu-tRNA(Glu) + 70 Gly-tRNA(Gly) + 17 His-tRNA(His) + 52 Ile-tRNA(Ile) + 61 Leu-tRNA(Leu) + 64 Lys-tRNA(Lys) + 17 Met-tRNA(Met) + 28 Phe-tRNA(Phe) + 42 Pro-tRNA(Pro) + 37 Ser-tRNA(Ser) + 47 Thr-tRNA(Thr) + 10 Trp-tRNA(Trp) + 23 Tyr-tRNA(Tyr) + 46 Val-tRNA(Val) -> 3118 H+ + 3118 phosphate + 1559 ADP + 1559 GDP + 67 tRNA(Ala) + 33 tRNA(Arg) + 42 tRNA(Asn) + 57 tRNA(Asp) + 7 tRNA(Cys) + 22 tRNA(Gln) + 37 tRNA(Glu) + 70 tRNA(Gly) + 17 tRNA(His) + 52 tRNA(Ile) + 61 tRNA(Leu) + 64 tRNA(Lys) + 17 tRNA(Met) + 28 tRNA(Phe) + 42 tRNA(Pro) + 37 tRNA(Ser) + 47 tRNA(Thr) + 10 tRNA(Trp) + 23 tRNA(Tyr) + 46 tRNA(Val) + YLR304C_peptide | cytoplasm | - | - | -
r_YLR305C_peptide_translation | 7606 H2O + 3803 ATP + 3803 GTP + 121 Ala-tRNA(Ala) + 75 Arg-tRNA(Arg) + 90 Asn-tRNA(Asn) + 99 Asp-tRNA(Asp) + 28 Cys-tRNA(Cys) + 66 Gln-tRNA(Gln) + 104 Glu-tRNA(Glu) + 80 Gly-tRNA(Gly) + 44 His-tRNA(His) + 147 Ile-tRNA(Ile) + 227 Leu-tRNA(Leu) + 127 Lys-tRNA(Lys) + 36 Met-tRNA(Met) + 107 Phe-tRNA(Phe) + 71 Pro-tRNA(Pro) + 177 Ser-tRNA(Ser) + 123 Thr-tRNA(Thr) + 16 Trp-tRNA(Trp) + 69 Tyr-tRNA(Tyr) + 94 Val-tRNA(Val) -> 7606 H+ + 7606 phosphate + 3803 ADP + 3803 GDP + 121 tRNA(Ala) + 75 tRNA(Arg) + 90 tRNA(Asn) + 99 tRNA(Asp) + 28 tRNA(Cys) + 66 tRNA(Gln) + 104 tRNA(Glu) + 80 tRNA(Gly) + 44 tRNA(His) + 147 tRNA(Ile) + 227 tRNA(Leu) + 127 tRNA(Lys) + 36 tRNA(Met) + 107 tRNA(Phe) + 71 tRNA(Pro) + 177 tRNA(Ser) + 123 tRNA(Thr) + 16 tRNA(Trp) + 69 tRNA(Tyr) + 94 tRNA(Val) + YLR305C_peptide | cytoplasm | - | - | -
r_YLR307W_peptide_translation | 1210 H2O + 605 ATP + 605 GTP + 15 Ala-tRNA(Ala) + 13 Arg-tRNA(Arg) + 14 Asn-tRNA(Asn) + 23 Asp-tRNA(Asp) + 7 Cys-tRNA(Cys) + 11 Gln-tRNA(Gln) + 21 Glu-tRNA(Glu) + 17 Gly-tRNA(Gly) + 6 His-tRNA(His) + 26 Ile-tRNA(Ile) + 27 Leu-tRNA(Leu) + 14 Lys-tRNA(Lys) + 6 Met-tRNA(Met) + 17 Phe-tRNA(Phe) + 16 Pro-tRNA(Pro) + 12 Ser-tRNA(Ser) + 24 Thr-tRNA(Thr) + 8 Trp-tRNA(Trp) + 11 Tyr-tRNA(Tyr) + 14 Val-tRNA(Val) -> 1210 H+ + 1210 phosphate + 605 ADP + 605 GDP + 15 tRNA(Ala) + 13 tRNA(Arg) + 14 tRNA(Asn) + 23 tRNA(Asp) + 7 tRNA(Cys) + 11 tRNA(Gln) + 21 tRNA(Glu) + 17 tRNA(Gly) + 6 tRNA(His) + 26 tRNA(Ile) + 27 tRNA(Leu) + 14 tRNA(Lys) + 6 tRNA(Met) + 17 tRNA(Phe) + 16 tRNA(Pro) + 12 tRNA(Ser) + 24 tRNA(Thr) + 8 tRNA(Trp) + 11 tRNA(Tyr) + 14 tRNA(Val) + YLR307W_peptide | cytoplasm | - | - | -
r_YLR308W_peptide_translation | 1254 H2O + 627 ATP + 627 GTP + 13 Ala-tRNA(Ala) + 10 Arg-tRNA(Arg) + 16 Asn-tRNA(Asn) + 28 Asp-tRNA(Asp) + 8 Cys-tRNA(Cys) + 17 Gln-tRNA(Gln) + 14 Glu-tRNA(Glu) + 16 Gly-tRNA(Gly) + 14 His-tRNA(His) + 26 Ile-tRNA(Ile) + 28 Leu-tRNA(Leu) + 15 Lys-tRNA(Lys) + 4 Met-tRNA(Met) + 15 Phe-tRNA(Phe) + 15 Pro-tRNA(Pro) + 22 Ser-tRNA(Ser) + 20 Thr-tRNA(Thr) + 9 Trp-tRNA(Trp) + 8 Tyr-tRNA(Tyr) + 15 Val-tRNA(Val) -> 1254 H+ + 1254 phosphate + 627 ADP + 627 GDP + 13 tRNA(Ala) + 10 tRNA(Arg) + 16 tRNA(Asn) + 28 tRNA(Asp) + 8 tRNA(Cys) + 17 tRNA(Gln) + 14 tRNA(Glu) + 16 tRNA(Gly) + 14 tRNA(His) + 26 tRNA(Ile) + 28 tRNA(Leu) + 15 tRNA(Lys) + 4 tRNA(Met) + 15 tRNA(Phe) + 15 tRNA(Pro) + 22 tRNA(Ser) + 20 tRNA(Thr) + 9 tRNA(Trp) + 8 tRNA(Tyr) + 15 tRNA(Val) + YLR308W_peptide | cytoplasm | - | - | -
r_YLR328W_peptide_translation | 1610 H2O + 805 ATP + 805 GTP + 21 Ala-tRNA(Ala) + 25 Arg-tRNA(Arg) + 14 Asn-tRNA(Asn) + 28 Asp-tRNA(Asp) + 4 Cys-tRNA(Cys) + 15 Gln-tRNA(Gln) + 28 Glu-tRNA(Glu) + 19 Gly-tRNA(Gly) + 21 His-tRNA(His) + 30 Ile-tRNA(Ile) + 34 Leu-tRNA(Leu) + 25 Lys-tRNA(Lys) + 10 Met-tRNA(Met) + 11 Phe-tRNA(Phe) + 26 Pro-tRNA(Pro) + 33 Ser-tRNA(Ser) + 15 Thr-tRNA(Thr) + 3 Trp-tRNA(Trp) + 16 Tyr-tRNA(Tyr) + 24 Val-tRNA(Val) -> 1610 H+ + 1610 phosphate + 805 ADP + 805 GDP + 21 tRNA(Ala) + 25 tRNA(Arg) + 14 tRNA(Asn) + 28 tRNA(Asp) + 4 tRNA(Cys) + 15 tRNA(Gln) + 28 tRNA(Glu) + 19 tRNA(Gly) + 21 tRNA(His) + 30 tRNA(Ile) + 34 tRNA(Leu) + 25 tRNA(Lys) + 10 tRNA(Met) + 11 tRNA(Phe) + 26 tRNA(Pro) + 33 tRNA(Ser) + 15 tRNA(Thr) + 3 tRNA(Trp) + 16 tRNA(Tyr) + 24 tRNA(Val) + YLR328W_peptide | cytoplasm | - | - | -
r_YLR342W_peptide_translation | 7510 H2O + 3755 ATP + 3755 GTP + 138 Ala-tRNA(Ala) + 102 Arg-tRNA(Arg) + 77 Asn-tRNA(Asn) + 89 Asp-tRNA(Asp) + 33 Cys-tRNA(Cys) + 80 Gln-tRNA(Gln) + 100 Glu-tRNA(Glu) + 118 Gly-tRNA(Gly) + 43 His-tRNA(His) + 134 Ile-tRNA(Ile) + 175 Leu-tRNA(Leu) + 82 Lys-tRNA(Lys) + 56 Met-tRNA(Met) + 115 Phe-tRNA(Phe) + 86 Pro-tRNA(Pro) + 114 Ser-tRNA(Ser) + 102 Thr-tRNA(Thr) + 37 Trp-tRNA(Trp) + 99 Tyr-tRNA(Tyr) + 97 Val-tRNA(Val) -> 7510 H+ + 7510 phosphate + 3755 ADP + 3755 GDP + 138 tRNA(Ala) + 102 tRNA(Arg) + 77 tRNA(Asn) + 89 tRNA(Asp) + 33 tRNA(Cys) + 80 tRNA(Gln) + 100 tRNA(Glu) + 118 tRNA(Gly) + 43 tRNA(His) + 134 tRNA(Ile) + 175 tRNA(Leu) + 82 tRNA(Lys) + 56 tRNA(Met) + 115 tRNA(Phe) + 86 tRNA(Pro) + 114 tRNA(Ser) + 102 tRNA(Thr) + 37 tRNA(Trp) + 99 tRNA(Tyr) + 97 tRNA(Val) + YLR342W_peptide | cytoplasm | - | - | -
r_YLR345W_peptide_translation | 2042 H2O + 1021 ATP + 1021 GTP + 22 Ala-tRNA(Ala) + 27 Arg-tRNA(Arg) + 29 Asn-tRNA(Asn) + 32 Asp-tRNA(Asp) + 6 Cys-tRNA(Cys) + 16 Gln-tRNA(Gln) + 38 Glu-tRNA(Glu) + 24 Gly-tRNA(Gly) + 14 His-tRNA(His) + 35 Ile-tRNA(Ile) + 55 Leu-tRNA(Leu) + 35 Lys-tRNA(Lys) + 15 Met-tRNA(Met) + 21 Phe-tRNA(Phe) + 17 Pro-tRNA(Pro) + 39 Ser-tRNA(Ser) + 27 Thr-tRNA(Thr) + 3 Trp-tRNA(Trp) + 21 Tyr-tRNA(Tyr) + 34 Val-tRNA(Val) -> 2042 H+ + 2042 phosphate + 1021 ADP + 1021 GDP + 22 tRNA(Ala) + 27 tRNA(Arg) + 29 tRNA(Asn) + 32 tRNA(Asp) + 6 tRNA(Cys) + 16 tRNA(Gln) + 38 tRNA(Glu) + 24 tRNA(Gly) + 14 tRNA(His) + 35 tRNA(Ile) + 55 tRNA(Leu) + 35 tRNA(Lys) + 15 tRNA(Met) + 21 tRNA(Phe) + 17 tRNA(Pro) + 39 tRNA(Ser) + 27 tRNA(Thr) + 3 tRNA(Trp) + 21 tRNA(Tyr) + 34 tRNA(Val) + YLR345W_peptide | cytoplasm | - | - | -
r_YLR348C_peptide_translation | 1198 H2O + 599 ATP + 599 GTP + 30 Ala-tRNA(Ala) + 15 Arg-tRNA(Arg) + 14 Asn-tRNA(Asn) + 12 Asp-tRNA(Asp) + 3 Cys-tRNA(Cys) + 7 Gln-tRNA(Gln) + 10 Glu-tRNA(Glu) + 24 Gly-tRNA(Gly) + 4 His-tRNA(His) + 13 Ile-tRNA(Ile) + 31 Leu-tRNA(Leu) + 21 Lys-tRNA(Lys) + 15 Met-tRNA(Met) + 14 Phe-tRNA(Phe) + 14 Pro-tRNA(Pro) + 15 Ser-tRNA(Ser) + 20 Thr-tRNA(Thr) + 4 Trp-tRNA(Trp) + 13 Tyr-tRNA(Tyr) + 20 Val-tRNA(Val) -> 1198 H+ + 1198 phosphate + 599 ADP + 599 GDP + 30 tRNA(Ala) + 15 tRNA(Arg) + 14 tRNA(Asn) + 12 tRNA(Asp) + 3 tRNA(Cys) + 7 tRNA(Gln) + 10 tRNA(Glu) + 24 tRNA(Gly) + 4 tRNA(His) + 13 tRNA(Ile) + 31 tRNA(Leu) + 21 tRNA(Lys) + 15 tRNA(Met) + 14 tRNA(Phe) + 14 tRNA(Pro) + 15 tRNA(Ser) + 20 tRNA(Thr) + 4 tRNA(Trp) + 13 tRNA(Tyr) + 20 tRNA(Val) + YLR348C_peptide | cytoplasm | - | - | -
r_YLR351C_peptide_translation | 1170 H2O + 585 ATP + 585 GTP + 21 Ala-tRNA(Ala) + 13 Arg-tRNA(Arg) + 12 Asn-tRNA(Asn) + 16 Asp-tRNA(Asp) + 3 Cys-tRNA(Cys) + 10 Gln-tRNA(Gln) + 18 Glu-tRNA(Glu) + 15 Gly-tRNA(Gly) + 8 His-tRNA(His) + 21 Ile-tRNA(Ile) + 22 Leu-tRNA(Leu) + 21 Lys-tRNA(Lys) + 8 Met-tRNA(Met) + 14 Phe-tRNA(Phe) + 17 Pro-tRNA(Pro) + 26 Ser-tRNA(Ser) + 14 Thr-tRNA(Thr) + Trp-tRNA(Trp) + 11 Tyr-tRNA(Tyr) + 21 Val-tRNA(Val) -> 1170 H+ + 1170 phosphate + 585 ADP + 585 GDP + 21 tRNA(Ala) + 13 tRNA(Arg) + 12 tRNA(Asn) + 16 tRNA(Asp) + 3 tRNA(Cys) + 10 tRNA(Gln) + 18 tRNA(Glu) + 15 tRNA(Gly) + 8 tRNA(His) + 21 tRNA(Ile) + 22 tRNA(Leu) + 21 tRNA(Lys) + 8 tRNA(Met) + 14 tRNA(Phe) + 17 tRNA(Pro) + 26 tRNA(Ser) + 14 tRNA(Thr) + tRNA(Trp) + 11 tRNA(Tyr) + 21 tRNA(Val) + YLR351C_peptide | cytoplasm | - | - | -
r_YLR354C_peptide_translation | 1346 H2O + 673 ATP + 673 GTP + 31 Ala-tRNA(Ala) + 10 Arg-tRNA(Arg) + 9 Asn-tRNA(Asn) + 21 Asp-tRNA(Asp) + 2 Cys-tRNA(Cys) + 12 Gln-tRNA(Gln) + 27 Glu-tRNA(Glu) + 19 Gly-tRNA(Gly) + 3 His-tRNA(His) + 24 Ile-tRNA(Ile) + 27 Leu-tRNA(Leu) + 36 Lys-tRNA(Lys) + 5 Met-tRNA(Met) + 14 Phe-tRNA(Phe) + 11 Pro-tRNA(Pro) + 25 Ser-tRNA(Ser) + 21 Thr-tRNA(Thr) + 2 Trp-tRNA(Trp) + 11 Tyr-tRNA(Tyr) + 26 Val-tRNA(Val) -> 1346 H+ + 1346 phosphate + 673 ADP + 673 GDP + 31 tRNA(Ala) + 10 tRNA(Arg) + 9 tRNA(Asn) + 21 tRNA(Asp) + 2 tRNA(Cys) + 12 tRNA(Gln) + 27 tRNA(Glu) + 19 tRNA(Gly) + 3 tRNA(His) + 24 tRNA(Ile) + 27 tRNA(Leu) + 36 tRNA(Lys) + 5 tRNA(Met) + 14 tRNA(Phe) + 11 tRNA(Pro) + 25 tRNA(Ser) + 21 tRNA(Thr) + 2 tRNA(Trp) + 11 tRNA(Tyr) + 26 tRNA(Val) + YLR354C_peptide | cytoplasm | - | - | -
r_YLR355C_peptide_translation | 1586 H2O + 793 ATP + 793 GTP + 33 Ala-tRNA(Ala) + 26 Arg-tRNA(Arg) + 18 Asn-tRNA(Asn) + 20 Asp-tRNA(Asp) + 3 Cys-tRNA(Cys) + 12 Gln-tRNA(Gln) + 26 Glu-tRNA(Glu) + 34 Gly-tRNA(Gly) + 5 His-tRNA(His) + 18 Ile-tRNA(Ile) + 34 Leu-tRNA(Leu) + 28 Lys-tRNA(Lys) + 9 Met-tRNA(Met) + 16 Phe-tRNA(Phe) + 16 Pro-tRNA(Pro) + 22 Ser-tRNA(Ser) + 26 Thr-tRNA(Thr) + 7 Trp-tRNA(Trp) + 19 Tyr-tRNA(Tyr) + 24 Val-tRNA(Val) -> 1586 H+ + 1586 phosphate + 793 ADP + 793 GDP + 33 tRNA(Ala) + 26 tRNA(Arg) + 18 tRNA(Asn) + 20 tRNA(Asp) + 3 tRNA(Cys) + 12 tRNA(Gln) + 26 tRNA(Glu) + 34 tRNA(Gly) + 5 tRNA(His) + 18 tRNA(Ile) + 34 tRNA(Leu) + 28 tRNA(Lys) + 9 tRNA(Met) + 16 tRNA(Phe) + 16 tRNA(Pro) + 22 tRNA(Ser) + 26 tRNA(Thr) + 7 tRNA(Trp) + 19 tRNA(Tyr) + 24 tRNA(Val) + YLR355C_peptide | cytoplasm | - | - | -
r_YLR359W_peptide_translation | 1934 H2O + 967 ATP + 967 GTP + 46 Ala-tRNA(Ala) + 31 Arg-tRNA(Arg) + 19 Asn-tRNA(Asn) + 28 Asp-tRNA(Asp) + 4 Cys-tRNA(Cys) + 18 Gln-tRNA(Gln) + 37 Glu-tRNA(Glu) + 20 Gly-tRNA(Gly) + 12 His-tRNA(His) + 30 Ile-tRNA(Ile) + 50 Leu-tRNA(Leu) + 27 Lys-tRNA(Lys) + 12 Met-tRNA(Met) + 22 Phe-tRNA(Phe) + 17 Pro-tRNA(Pro) + 29 Ser-tRNA(Ser) + 29 Thr-tRNA(Thr) + 7 Trp-tRNA(Trp) + 10 Tyr-tRNA(Tyr) + 35 Val-tRNA(Val) -> 1934 H+ + 1934 phosphate + 967 ADP + 967 GDP + 46 tRNA(Ala) + 31 tRNA(Arg) + 19 tRNA(Asn) + 28 tRNA(Asp) + 4 tRNA(Cys) + 18 tRNA(Gln) + 37 tRNA(Glu) + 20 tRNA(Gly) + 12 tRNA(His) + 30 tRNA(Ile) + 50 tRNA(Leu) + 27 tRNA(Lys) + 12 tRNA(Met) + 22 tRNA(Phe) + 17 tRNA(Pro) + 29 tRNA(Ser) + 29 tRNA(Thr) + 7 tRNA(Trp) + 10 tRNA(Tyr) + 35 tRNA(Val) + YLR359W_peptide | cytoplasm | - | - | -
r_YLR372W_peptide_translation | 1386 H2O + 693 ATP + 693 GTP + 21 Ala-tRNA(Ala) + 7 Arg-tRNA(Arg) + 12 Asn-tRNA(Asn) + 4 Asp-tRNA(Asp) + 5 Cys-tRNA(Cys) + 11 Gln-tRNA(Gln) + 12 Glu-tRNA(Glu) + 19 Gly-tRNA(Gly) + 10 His-tRNA(His) + 27 Ile-tRNA(Ile) + 44 Leu-tRNA(Leu) + 22 Lys-tRNA(Lys) + 5 Met-tRNA(Met) + 26 Phe-tRNA(Phe) + 8 Pro-tRNA(Pro) + 30 Ser-tRNA(Ser) + 23 Thr-tRNA(Thr) + 8 Trp-tRNA(Trp) + 24 Tyr-tRNA(Tyr) + 28 Val-tRNA(Val) -> 1386 H+ + 1386 phosphate + 693 ADP + 693 GDP + 21 tRNA(Ala) + 7 tRNA(Arg) + 12 tRNA(Asn) + 4 tRNA(Asp) + 5 tRNA(Cys) + 11 tRNA(Gln) + 12 tRNA(Glu) + 19 tRNA(Gly) + 10 tRNA(His) + 27 tRNA(Ile) + 44 tRNA(Leu) + 22 tRNA(Lys) + 5 tRNA(Met) + 26 tRNA(Phe) + 8 tRNA(Pro) + 30 tRNA(Ser) + 23 tRNA(Thr) + 8 tRNA(Trp) + 24 tRNA(Tyr) + 28 tRNA(Val) + YLR372W_peptide | cytoplasm | - | - | -
r_YLR377C_peptide_translation | 1398 H2O + 699 ATP + 699 GTP + 23 Ala-tRNA(Ala) + 15 Arg-tRNA(Arg) + 19 Asn-tRNA(Asn) + 24 Asp-tRNA(Asp) + 5 Cys-tRNA(Cys) + 11 Gln-tRNA(Gln) + 16 Glu-tRNA(Glu) + 30 Gly-tRNA(Gly) + 8 His-tRNA(His) + 25 Ile-tRNA(Ile) + 34 Leu-tRNA(Leu) + 18 Lys-tRNA(Lys) + 8 Met-tRNA(Met) + 20 Phe-tRNA(Phe) + 15 Pro-tRNA(Pro) + 24 Ser-tRNA(Ser) + 21 Thr-tRNA(Thr) + 2 Trp-tRNA(Trp) + 9 Tyr-tRNA(Tyr) + 22 Val-tRNA(Val) -> 1398 H+ + 1398 phosphate + 699 ADP + 699 GDP + 23 tRNA(Ala) + 15 tRNA(Arg) + 19 tRNA(Asn) + 24 tRNA(Asp) + 5 tRNA(Cys) + 11 tRNA(Gln) + 16 tRNA(Glu) + 30 tRNA(Gly) + 8 tRNA(His) + 25 tRNA(Ile) + 34 tRNA(Leu) + 18 tRNA(Lys) + 8 tRNA(Met) + 20 tRNA(Phe) + 15 tRNA(Pro) + 24 tRNA(Ser) + 21 tRNA(Thr) + 2 tRNA(Trp) + 9 tRNA(Tyr) + 22 tRNA(Val) + YLR377C_peptide | cytoplasm | - | - | -
r_YLR382C_peptide_translation | 3582 H2O + 1791 ATP + 1791 GTP + 49 Ala-tRNA(Ala) + 35 Arg-tRNA(Arg) + 47 Asn-tRNA(Asn) + 51 Asp-tRNA(Asp) + 12 Cys-tRNA(Cys) + 34 Gln-tRNA(Gln) + 56 Glu-tRNA(Glu) + 47 Gly-tRNA(Gly) + 16 His-tRNA(His) + 60 Ile-tRNA(Ile) + 71 Leu-tRNA(Leu) + 80 Lys-tRNA(Lys) + 25 Met-tRNA(Met) + 46 Phe-tRNA(Phe) + 54 Pro-tRNA(Pro) + 59 Ser-tRNA(Ser) + 46 Thr-tRNA(Thr) + 19 Trp-tRNA(Trp) + 27 Tyr-tRNA(Tyr) + 61 Val-tRNA(Val) -> 3582 H+ + 3582 phosphate + 1791 ADP + 1791 GDP + 49 tRNA(Ala) + 35 tRNA(Arg) + 47 tRNA(Asn) + 51 tRNA(Asp) + 12 tRNA(Cys) + 34 tRNA(Gln) + 56 tRNA(Glu) + 47 tRNA(Gly) + 16 tRNA(His) + 60 tRNA(Ile) + 71 tRNA(Leu) + 80 tRNA(Lys) + 25 tRNA(Met) + 46 tRNA(Phe) + 54 tRNA(Pro) + 59 tRNA(Ser) + 46 tRNA(Thr) + 19 tRNA(Trp) + 27 tRNA(Tyr) + 61 tRNA(Val) + YLR382C_peptide | cytoplasm | - | - | -
r_YLR386W_peptide_translation | 3526 H2O + 1763 ATP + 1763 GTP + 46 Ala-tRNA(Ala) + 37 Arg-tRNA(Arg) + 56 Asn-tRNA(Asn) + 59 Asp-tRNA(Asp) + 13 Cys-tRNA(Cys) + 36 Gln-tRNA(Gln) + 56 Glu-tRNA(Glu) + 31 Gly-tRNA(Gly) + 15 His-tRNA(His) + 68 Ile-tRNA(Ile) + 125 Leu-tRNA(Leu) + 56 Lys-tRNA(Lys) + 21 Met-tRNA(Met) + 34 Phe-tRNA(Phe) + 31 Pro-tRNA(Pro) + 81 Ser-tRNA(Ser) + 40 Thr-tRNA(Thr) + 5 Trp-tRNA(Trp) + 28 Tyr-tRNA(Tyr) + 43 Val-tRNA(Val) -> 3526 H+ + 3526 phosphate + 1763 ADP + 1763 GDP + 46 tRNA(Ala) + 37 tRNA(Arg) + 56 tRNA(Asn) + 59 tRNA(Asp) + 13 tRNA(Cys) + 36 tRNA(Gln) + 56 tRNA(Glu) + 31 tRNA(Gly) + 15 tRNA(His) + 68 tRNA(Ile) + 125 tRNA(Leu) + 56 tRNA(Lys) + 21 tRNA(Met) + 34 tRNA(Phe) + 31 tRNA(Pro) + 81 tRNA(Ser) + 40 tRNA(Thr) + 5 tRNA(Trp) + 28 tRNA(Tyr) + 43 tRNA(Val) + YLR386W_peptide | cytoplasm | - | - | -
r_YLR393W_peptide_translation | 1122 H2O + 561 ATP + 561 GTP + 19 Ala-tRNA(Ala) + 15 Arg-tRNA(Arg) + 11 Asn-tRNA(Asn) + 14 Asp-tRNA(Asp) + 3 Cys-tRNA(Cys) + 15 Gln-tRNA(Gln) + 15 Glu-tRNA(Glu) + 13 Gly-tRNA(Gly) + 3 His-tRNA(His) + 10 Ile-tRNA(Ile) + 25 Leu-tRNA(Leu) + 27 Lys-tRNA(Lys) + 8 Met-tRNA(Met) + 19 Phe-tRNA(Phe) + 11 Pro-tRNA(Pro) + 23 Ser-tRNA(Ser) + 16 Thr-tRNA(Thr) + 6 Trp-tRNA(Trp) + 9 Tyr-tRNA(Tyr) + 18 Val-tRNA(Val) -> 1122 H+ + 1122 phosphate + 561 ADP + 561 GDP + 19 tRNA(Ala) + 15 tRNA(Arg) + 11 tRNA(Asn) + 14 tRNA(Asp) + 3 tRNA(Cys) + 15 tRNA(Gln) + 15 tRNA(Glu) + 13 tRNA(Gly) + 3 tRNA(His) + 10 tRNA(Ile) + 25 tRNA(Leu) + 27 tRNA(Lys) + 8 tRNA(Met) + 19 tRNA(Phe) + 11 tRNA(Pro) + 23 tRNA(Ser) + 16 tRNA(Thr) + 6 tRNA(Trp) + 9 tRNA(Tyr) + 18 tRNA(Val) + YLR393W_peptide | cytoplasm | - | - | -
r_YLR395C_peptide_translation | 318 H2O + 159 ATP + 159 GTP + 6 Ala-tRNA(Ala) + 5 Arg-tRNA(Arg) + 2 Asn-tRNA(Asn) + Asp-tRNA(Asp) + 2 Cys-tRNA(Cys) + 3 Gln-tRNA(Gln) + Glu-tRNA(Glu) + 5 Gly-tRNA(Gly) + 2 His-tRNA(His) + 6 Ile-tRNA(Ile) + 3 Leu-tRNA(Leu) + 8 Lys-tRNA(Lys) + 5 Met-tRNA(Met) + 8 Phe-tRNA(Phe) + 4 Pro-tRNA(Pro) + 5 Ser-tRNA(Ser) + 4 Thr-tRNA(Thr) + 3 Tyr-tRNA(Tyr) + 6 Val-tRNA(Val) -> 318 H+ + 318 phosphate + 159 ADP + 159 GDP + 6 tRNA(Ala) + 5 tRNA(Arg) + 2 tRNA(Asn) + tRNA(Asp) + 2 tRNA(Cys) + 3 tRNA(Gln) + tRNA(Glu) + 5 tRNA(Gly) + 2 tRNA(His) + 6 tRNA(Ile) + 3 tRNA(Leu) + 8 tRNA(Lys) + 5 tRNA(Met) + 8 tRNA(Phe) + 4 tRNA(Pro) + 5 tRNA(Ser) + 4 tRNA(Thr) + 3 tRNA(Tyr) + 6 tRNA(Val) + YLR395C_peptide | cytoplasm | - | - | -
r_YLR410W_peptide_translation | 4590 H2O + 2295 ATP + 2295 GTP + 56 Ala-tRNA(Ala) + 54 Arg-tRNA(Arg) + 67 Asn-tRNA(Asn) + 72 Asp-tRNA(Asp) + 11 Cys-tRNA(Cys) + 35 Gln-tRNA(Gln) + 82 Glu-tRNA(Glu) + 56 Gly-tRNA(Gly) + 26 His-tRNA(His) + 76 Ile-tRNA(Ile) + 100 Leu-tRNA(Leu) + 113 Lys-tRNA(Lys) + 30 Met-tRNA(Met) + 46 Phe-tRNA(Phe) + 65 Pro-tRNA(Pro) + 101 Ser-tRNA(Ser) + 58 Thr-tRNA(Thr) + 10 Trp-tRNA(Trp) + 28 Tyr-tRNA(Tyr) + 61 Val-tRNA(Val) -> 4590 H+ + 4590 phosphate + 2295 ADP + 2295 GDP + 56 tRNA(Ala) + 54 tRNA(Arg) + 67 tRNA(Asn) + 72 tRNA(Asp) + 11 tRNA(Cys) + 35 tRNA(Gln) + 82 tRNA(Glu) + 56 tRNA(Gly) + 26 tRNA(His) + 76 tRNA(Ile) + 100 tRNA(Leu) + 113 tRNA(Lys) + 30 tRNA(Met) + 46 tRNA(Phe) + 65 tRNA(Pro) + 101 tRNA(Ser) + 58 tRNA(Thr) + 10 tRNA(Trp) + 28 tRNA(Tyr) + 61 tRNA(Val) + YLR410W_peptide | cytoplasm | - | - | -
r_YLR420W_peptide_translation | 1462 H2O + 731 ATP + 731 GTP + 33 Ala-tRNA(Ala) + 6 Arg-tRNA(Arg) + 17 Asn-tRNA(Asn) + 23 Asp-tRNA(Asp) + 6 Cys-tRNA(Cys) + 12 Gln-tRNA(Gln) + 22 Glu-tRNA(Glu) + 18 Gly-tRNA(Gly) + 12 His-tRNA(His) + 25 Ile-tRNA(Ile) + 29 Leu-tRNA(Leu) + 33 Lys-tRNA(Lys) + 7 Met-tRNA(Met) + 19 Phe-tRNA(Phe) + 23 Pro-tRNA(Pro) + 22 Ser-tRNA(Ser) + 16 Thr-tRNA(Thr) + 3 Trp-tRNA(Trp) + 10 Tyr-tRNA(Tyr) + 29 Val-tRNA(Val) -> 1462 H+ + 1462 phosphate + 731 ADP + 731 GDP + 33 tRNA(Ala) + 6 tRNA(Arg) + 17 tRNA(Asn) + 23 tRNA(Asp) + 6 tRNA(Cys) + 12 tRNA(Gln) + 22 tRNA(Glu) + 18 tRNA(Gly) + 12 tRNA(His) + 25 tRNA(Ile) + 29 tRNA(Leu) + 33 tRNA(Lys) + 7 tRNA(Met) + 19 tRNA(Phe) + 23 tRNA(Pro) + 22 tRNA(Ser) + 16 tRNA(Thr) + 3 tRNA(Trp) + 10 tRNA(Tyr) + 29 tRNA(Val) + YLR420W_peptide | cytoplasm | - | - | -
r_YLR432W_peptide_translation | 2098 H2O + 1049 ATP + 1049 GTP + 36 Ala-tRNA(Ala) + 21 Arg-tRNA(Arg) + 28 Asn-tRNA(Asn) + 27 Asp-tRNA(Asp) + 7 Cys-tRNA(Cys) + 22 Gln-tRNA(Gln) + 27 Glu-tRNA(Glu) + 53 Gly-tRNA(Gly) + 7 His-tRNA(His) + 32 Ile-tRNA(Ile) + 49 Leu-tRNA(Leu) + 33 Lys-tRNA(Lys) + 21 Met-tRNA(Met) + 20 Phe-tRNA(Phe) + 16 Pro-tRNA(Pro) + 40 Ser-tRNA(Ser) + 35 Thr-tRNA(Thr) + Trp-tRNA(Trp) + 13 Tyr-tRNA(Tyr) + 36 Val-tRNA(Val) -> 2098 H+ + 2098 phosphate + 1049 ADP + 1049 GDP + 36 tRNA(Ala) + 21 tRNA(Arg) + 28 tRNA(Asn) + 27 tRNA(Asp) + 7 tRNA(Cys) + 22 tRNA(Gln) + 27 tRNA(Glu) + 53 tRNA(Gly) + 7 tRNA(His) + 32 tRNA(Ile) + 49 tRNA(Leu) + 33 tRNA(Lys) + 21 tRNA(Met) + 20 tRNA(Phe) + 16 tRNA(Pro) + 40 tRNA(Ser) + 35 tRNA(Thr) + tRNA(Trp) + 13 tRNA(Tyr) + 36 tRNA(Val) + YLR432W_peptide | cytoplasm | - | - | -
r_YLR438W_peptide_translation | 1702 H2O + 851 ATP + 851 GTP + 43 Ala-tRNA(Ala) + 12 Arg-tRNA(Arg) + 13 Asn-tRNA(Asn) + 19 Asp-tRNA(Asp) + 8 Cys-tRNA(Cys) + 13 Gln-tRNA(Gln) + 25 Glu-tRNA(Glu) + 33 Gly-tRNA(Gly) + 20 His-tRNA(His) + 30 Ile-tRNA(Ile) + 44 Leu-tRNA(Leu) + 27 Lys-tRNA(Lys) + 7 Met-tRNA(Met) + 17 Phe-tRNA(Phe) + 22 Pro-tRNA(Pro) + 29 Ser-tRNA(Ser) + 20 Thr-tRNA(Thr) + 4 Trp-tRNA(Trp) + 11 Tyr-tRNA(Tyr) + 28 Val-tRNA(Val) -> 1702 H+ + 1702 phosphate + 851 ADP + 851 GDP + 43 tRNA(Ala) + 12 tRNA(Arg) + 13 tRNA(Asn) + 19 tRNA(Asp) + 8 tRNA(Cys) + 13 tRNA(Gln) + 25 tRNA(Glu) + 33 tRNA(Gly) + 20 tRNA(His) + 30 tRNA(Ile) + 44 tRNA(Leu) + 27 tRNA(Lys) + 7 tRNA(Met) + 17 tRNA(Phe) + 22 tRNA(Pro) + 29 tRNA(Ser) + 20 tRNA(Thr) + 4 tRNA(Trp) + 11 tRNA(Tyr) + 28 tRNA(Val) + YLR438W_peptide | cytoplasm | - | - | -
r_YLR446W_peptide_translation | 1738 H2O + 869 ATP + 869 GTP + 26 Ala-tRNA(Ala) + 12 Arg-tRNA(Arg) + 33 Asn-tRNA(Asn) + 15 Asp-tRNA(Asp) + 11 Cys-tRNA(Cys) + 18 Gln-tRNA(Gln) + 28 Glu-tRNA(Glu) + 19 Gly-tRNA(Gly) + 9 His-tRNA(His) + 47 Ile-tRNA(Ile) + 42 Leu-tRNA(Leu) + 22 Lys-tRNA(Lys) + 7 Met-tRNA(Met) + 28 Phe-tRNA(Phe) + 16 Pro-tRNA(Pro) + 33 Ser-tRNA(Ser) + 23 Thr-tRNA(Thr) + 3 Trp-tRNA(Trp) + 17 Tyr-tRNA(Tyr) + 25 Val-tRNA(Val) -> 1738 H+ + 1738 phosphate + 869 ADP + 869 GDP + 26 tRNA(Ala) + 12 tRNA(Arg) + 33 tRNA(Asn) + 15 tRNA(Asp) + 11 tRNA(Cys) + 18 tRNA(Gln) + 28 tRNA(Glu) + 19 tRNA(Gly) + 9 tRNA(His) + 47 tRNA(Ile) + 42 tRNA(Leu) + 22 tRNA(Lys) + 7 tRNA(Met) + 28 tRNA(Phe) + 16 tRNA(Pro) + 33 tRNA(Ser) + 23 tRNA(Thr) + 3 tRNA(Trp) + 17 tRNA(Tyr) + 25 tRNA(Val) + YLR446W_peptide | cytoplasm | - | - | -
r_YLR447C_peptide_translation | 1386 H2O + 693 ATP + 693 GTP + 20 Ala-tRNA(Ala) + 15 Arg-tRNA(Arg) + 22 Asn-tRNA(Asn) + 24 Asp-tRNA(Asp) + 6 Cys-tRNA(Cys) + 16 Gln-tRNA(Gln) + 28 Glu-tRNA(Glu) + 16 Gly-tRNA(Gly) + 5 His-tRNA(His) + 24 Ile-tRNA(Ile) + 38 Leu-tRNA(Leu) + 12 Lys-tRNA(Lys) + 9 Met-tRNA(Met) + 17 Phe-tRNA(Phe) + 9 Pro-tRNA(Pro) + 24 Ser-tRNA(Ser) + 22 Thr-tRNA(Thr) + 4 Trp-tRNA(Trp) + 21 Tyr-tRNA(Tyr) + 14 Val-tRNA(Val) -> 1386 H+ + 1386 phosphate + 693 ADP + 693 GDP + 20 tRNA(Ala) + 15 tRNA(Arg) + 22 tRNA(Asn) + 24 tRNA(Asp) + 6 tRNA(Cys) + 16 tRNA(Gln) + 28 tRNA(Glu) + 16 tRNA(Gly) + 5 tRNA(His) + 24 tRNA(Ile) + 38 tRNA(Leu) + 12 tRNA(Lys) + 9 tRNA(Met) + 17 tRNA(Phe) + 9 tRNA(Pro) + 24 tRNA(Ser) + 22 tRNA(Thr) + 4 tRNA(Trp) + 21 tRNA(Tyr) + 14 tRNA(Val) + YLR447C_peptide | cytoplasm | - | - | -
r_YLR450W_peptide_translation | 4186 H2O + 2093 ATP + 2093 GTP + 77 Ala-tRNA(Ala) + 37 Arg-tRNA(Arg) + 55 Asn-tRNA(Asn) + 44 Asp-tRNA(Asp) + 19 Cys-tRNA(Cys) + 29 Gln-tRNA(Gln) + 51 Glu-tRNA(Glu) + 54 Gly-tRNA(Gly) + 21 His-tRNA(His) + 82 Ile-tRNA(Ile) + 121 Leu-tRNA(Leu) + 59 Lys-tRNA(Lys) + 26 Met-tRNA(Met) + 44 Phe-tRNA(Phe) + 43 Pro-tRNA(Pro) + 98 Ser-tRNA(Ser) + 63 Thr-tRNA(Thr) + 7 Trp-tRNA(Trp) + 42 Tyr-tRNA(Tyr) + 74 Val-tRNA(Val) -> 4186 H+ + 4186 phosphate + 2093 ADP + 2093 GDP + 77 tRNA(Ala) + 37 tRNA(Arg) + 55 tRNA(Asn) + 44 tRNA(Asp) + 19 tRNA(Cys) + 29 tRNA(Gln) + 51 tRNA(Glu) + 54 tRNA(Gly) + 21 tRNA(His) + 82 tRNA(Ile) + 121 tRNA(Leu) + 59 tRNA(Lys) + 26 tRNA(Met) + 44 tRNA(Phe) + 43 tRNA(Pro) + 98 tRNA(Ser) + 63 tRNA(Thr) + 7 tRNA(Trp) + 42 tRNA(Tyr) + 74 tRNA(Val) + YLR450W_peptide | cytoplasm | - | - | -
r_YML004C_peptide_translation | 1310 H2O + 655 ATP + 655 GTP + 11 Ala-tRNA(Ala) + 12 Arg-tRNA(Arg) + 21 Asn-tRNA(Asn) + 18 Asp-tRNA(Asp) + 7 Cys-tRNA(Cys) + 8 Gln-tRNA(Gln) + 26 Glu-tRNA(Glu) + 26 Gly-tRNA(Gly) + 13 His-tRNA(His) + 18 Ile-tRNA(Ile) + 25 Leu-tRNA(Leu) + 28 Lys-tRNA(Lys) + 6 Met-tRNA(Met) + 19 Phe-tRNA(Phe) + 17 Pro-tRNA(Pro) + 23 Ser-tRNA(Ser) + 17 Thr-tRNA(Thr) + 4 Trp-tRNA(Trp) + 14 Tyr-tRNA(Tyr) + 14 Val-tRNA(Val) -> 1310 H+ + 1310 phosphate + 655 ADP + 655 GDP + 11 tRNA(Ala) + 12 tRNA(Arg) + 21 tRNA(Asn) + 18 tRNA(Asp) + 7 tRNA(Cys) + 8 tRNA(Gln) + 26 tRNA(Glu) + 26 tRNA(Gly) + 13 tRNA(His) + 18 tRNA(Ile) + 25 tRNA(Leu) + 28 tRNA(Lys) + 6 tRNA(Met) + 19 tRNA(Phe) + 17 tRNA(Pro) + 23 tRNA(Ser) + 17 tRNA(Thr) + 4 tRNA(Trp) + 14 tRNA(Tyr) + 14 tRNA(Val) + YML004C_peptide | cytoplasm | - | - | -
r_YML008C_peptide_translation | 1538 H2O + 769 ATP + 769 GTP + 36 Ala-tRNA(Ala) + 17 Arg-tRNA(Arg) + 19 Asn-tRNA(Asn) + 23 Asp-tRNA(Asp) + 4 Cys-tRNA(Cys) + 12 Gln-tRNA(Gln) + 33 Glu-tRNA(Glu) + 29 Gly-tRNA(Gly) + 8 His-tRNA(His) + 12 Ile-tRNA(Ile) + 27 Leu-tRNA(Leu) + 30 Lys-tRNA(Lys) + 12 Met-tRNA(Met) + 19 Phe-tRNA(Phe) + 11 Pro-tRNA(Pro) + 18 Ser-tRNA(Ser) + 22 Thr-tRNA(Thr) + 5 Trp-tRNA(Trp) + 23 Tyr-tRNA(Tyr) + 24 Val-tRNA(Val) -> 1538 H+ + 1538 phosphate + 769 ADP + 769 GDP + 36 tRNA(Ala) + 17 tRNA(Arg) + 19 tRNA(Asn) + 23 tRNA(Asp) + 4 tRNA(Cys) + 12 tRNA(Gln) + 33 tRNA(Glu) + 29 tRNA(Gly) + 8 tRNA(His) + 12 tRNA(Ile) + 27 tRNA(Leu) + 30 tRNA(Lys) + 12 tRNA(Met) + 19 tRNA(Phe) + 11 tRNA(Pro) + 18 tRNA(Ser) + 22 tRNA(Thr) + 5 tRNA(Trp) + 23 tRNA(Tyr) + 24 tRNA(Val) + YML008C_peptide | cytoplasm | - | - | -
r_YML022W_peptide_translation | 754 H2O + 377 ATP + 377 GTP + 20 Ala-tRNA(Ala) + 4 Arg-tRNA(Arg) + 8 Asn-tRNA(Asn) + 7 Asp-tRNA(Asp) + Cys-tRNA(Cys) + 6 Gln-tRNA(Gln) + 17 Glu-tRNA(Glu) + 15 Gly-tRNA(Gly) + 2 His-tRNA(His) + 12 Ile-tRNA(Ile) + 26 Leu-tRNA(Leu) + 14 Lys-tRNA(Lys) + 3 Met-tRNA(Met) + 15 Phe-tRNA(Phe) + 10 Pro-tRNA(Pro) + 8 Ser-tRNA(Ser) + 4 Thr-tRNA(Thr) + 6 Tyr-tRNA(Tyr) + 10 Val-tRNA(Val) -> 754 H+ + 754 phosphate + 377 ADP + 377 GDP + 20 tRNA(Ala) + 4 tRNA(Arg) + 8 tRNA(Asn) + 7 tRNA(Asp) + tRNA(Cys) + 6 tRNA(Gln) + 17 tRNA(Glu) + 15 tRNA(Gly) + 2 tRNA(His) + 12 tRNA(Ile) + 26 tRNA(Leu) + 14 tRNA(Lys) + 3 tRNA(Met) + 15 tRNA(Phe) + 10 tRNA(Pro) + 8 tRNA(Ser) + 4 tRNA(Thr) + 6 tRNA(Tyr) + 10 tRNA(Val) + YML022W_peptide | cytoplasm | - | - | -
r_YML035C_peptide_translation | 3246 H2O + 1623 ATP + 1623 GTP + 43 Ala-tRNA(Ala) + 42 Arg-tRNA(Arg) + 48 Asn-tRNA(Asn) + 66 Asp-tRNA(Asp) + 8 Cys-tRNA(Cys) + 39 Gln-tRNA(Gln) + 44 Glu-tRNA(Glu) + 32 Gly-tRNA(Gly) + 31 His-tRNA(His) + 39 Ile-tRNA(Ile) + 78 Leu-tRNA(Leu) + 54 Lys-tRNA(Lys) + 10 Met-tRNA(Met) + 31 Phe-tRNA(Phe) + 42 Pro-tRNA(Pro) + 68 Ser-tRNA(Ser) + 34 Thr-tRNA(Thr) + 10 Trp-tRNA(Trp) + 42 Tyr-tRNA(Tyr) + 50 Val-tRNA(Val) -> 3246 H+ + 3246 phosphate + 1623 ADP + 1623 GDP + 43 tRNA(Ala) + 42 tRNA(Arg) + 48 tRNA(Asn) + 66 tRNA(Asp) + 8 tRNA(Cys) + 39 tRNA(Gln) + 44 tRNA(Glu) + 32 tRNA(Gly) + 31 tRNA(His) + 39 tRNA(Ile) + 78 tRNA(Leu) + 54 tRNA(Lys) + 10 tRNA(Met) + 31 tRNA(Phe) + 42 tRNA(Pro) + 68 tRNA(Ser) + 34 tRNA(Thr) + 10 tRNA(Trp) + 42 tRNA(Tyr) + 50 tRNA(Val) + YML035C_peptide | cytoplasm | - | - | -
r_YML042W_peptide_translation | 2686 H2O + 1343 ATP + 1343 GTP + 32 Ala-tRNA(Ala) + 25 Arg-tRNA(Arg) + 44 Asn-tRNA(Asn) + 39 Asp-tRNA(Asp) + 7 Cys-tRNA(Cys) + 34 Gln-tRNA(Gln) + 36 Glu-tRNA(Glu) + 31 Gly-tRNA(Gly) + 20 His-tRNA(His) + 38 Ile-tRNA(Ile) + 61 Leu-tRNA(Leu) + 54 Lys-tRNA(Lys) + 19 Met-tRNA(Met) + 37 Phe-tRNA(Phe) + 35 Pro-tRNA(Pro) + 56 Ser-tRNA(Ser) + 33 Thr-tRNA(Thr) + 11 Trp-tRNA(Trp) + 29 Tyr-tRNA(Tyr) + 30 Val-tRNA(Val) -> 2686 H+ + 2686 phosphate + 1343 ADP + 1343 GDP + 32 tRNA(Ala) + 25 tRNA(Arg) + 44 tRNA(Asn) + 39 tRNA(Asp) + 7 tRNA(Cys) + 34 tRNA(Gln) + 36 tRNA(Glu) + 31 tRNA(Gly) + 20 tRNA(His) + 38 tRNA(Ile) + 61 tRNA(Leu) + 54 tRNA(Lys) + 19 tRNA(Met) + 37 tRNA(Phe) + 35 tRNA(Pro) + 56 tRNA(Ser) + 33 tRNA(Thr) + 11 tRNA(Trp) + 29 tRNA(Tyr) + 30 tRNA(Val) + YML042W_peptide | cytoplasm | - | - | -
r_YML054C_peptide_translation | 2370 H2O + 1185 ATP + 1185 GTP + 45 Ala-tRNA(Ala) + 26 Arg-tRNA(Arg) + 27 Asn-tRNA(Asn) + 36 Asp-tRNA(Asp) + 8 Cys-tRNA(Cys) + 19 Gln-tRNA(Gln) + 39 Glu-tRNA(Glu) + 38 Gly-tRNA(Gly) + 9 His-tRNA(His) + 34 Ile-tRNA(Ile) + 59 Leu-tRNA(Leu) + 55 Lys-tRNA(Lys) + 11 Met-tRNA(Met) + 15 Phe-tRNA(Phe) + 34 Pro-tRNA(Pro) + 36 Ser-tRNA(Ser) + 30 Thr-tRNA(Thr) + 6 Trp-tRNA(Trp) + 19 Tyr-tRNA(Tyr) + 46 Val-tRNA(Val) -> 2370 H+ + 2370 phosphate + 1185 ADP + 1185 GDP + 45 tRNA(Ala) + 26 tRNA(Arg) + 27 tRNA(Asn) + 36 tRNA(Asp) + 8 tRNA(Cys) + 19 tRNA(Gln) + 39 tRNA(Glu) + 38 tRNA(Gly) + 9 tRNA(His) + 34 tRNA(Ile) + 59 tRNA(Leu) + 55 tRNA(Lys) + 11 tRNA(Met) + 15 tRNA(Phe) + 34 tRNA(Pro) + 36 tRNA(Ser) + 30 tRNA(Thr) + 6 tRNA(Trp) + 19 tRNA(Tyr) + 46 tRNA(Val) + YML054C_peptide | cytoplasm | - | - | -
r_YML056C_peptide_translation | 2102 H2O + 1051 ATP + 1051 GTP + 36 Ala-tRNA(Ala) + 15 Arg-tRNA(Arg) + 26 Asn-tRNA(Asn) + 24 Asp-tRNA(Asp) + 9 Cys-tRNA(Cys) + 21 Gln-tRNA(Gln) + 27 Glu-tRNA(Glu) + 53 Gly-tRNA(Gly) + 7 His-tRNA(His) + 29 Ile-tRNA(Ile) + 49 Leu-tRNA(Leu) + 40 Lys-tRNA(Lys) + 21 Met-tRNA(Met) + 19 Phe-tRNA(Phe) + 17 Pro-tRNA(Pro) + 42 Ser-tRNA(Ser) + 35 Thr-tRNA(Thr) + Trp-tRNA(Trp) + 14 Tyr-tRNA(Tyr) + 40 Val-tRNA(Val) -> 2102 H+ + 2102 phosphate + 1051 ADP + 1051 GDP + 36 tRNA(Ala) + 15 tRNA(Arg) + 26 tRNA(Asn) + 24 tRNA(Asp) + 9 tRNA(Cys) + 21 tRNA(Gln) + 27 tRNA(Glu) + 53 tRNA(Gly) + 7 tRNA(His) + 29 tRNA(Ile) + 49 tRNA(Leu) + 40 tRNA(Lys) + 21 tRNA(Met) + 19 tRNA(Phe) + 17 tRNA(Pro) + 42 tRNA(Ser) + 35 tRNA(Thr) + tRNA(Trp) + 14 tRNA(Tyr) + 40 tRNA(Val) + YML056C_peptide | cytoplasm | - | - | -
r_YML059C_peptide_translation | 6722 H2O + 3361 ATP + 3361 GTP + 85 Ala-tRNA(Ala) + 74 Arg-tRNA(Arg) + 100 Asn-tRNA(Asn) + 79 Asp-tRNA(Asp) + 10 Cys-tRNA(Cys) + 60 Gln-tRNA(Gln) + 85 Glu-tRNA(Glu) + 95 Gly-tRNA(Gly) + 50 His-tRNA(His) + 105 Ile-tRNA(Ile) + 169 Leu-tRNA(Leu) + 94 Lys-tRNA(Lys) + 38 Met-tRNA(Met) + 71 Phe-tRNA(Phe) + 78 Pro-tRNA(Pro) + 203 Ser-tRNA(Ser) + 119 Thr-tRNA(Thr) + 16 Trp-tRNA(Trp) + 57 Tyr-tRNA(Tyr) + 92 Val-tRNA(Val) -> 6722 H+ + 6722 phosphate + 3361 ADP + 3361 GDP + 85 tRNA(Ala) + 74 tRNA(Arg) + 100 tRNA(Asn) + 79 tRNA(Asp) + 10 tRNA(Cys) + 60 tRNA(Gln) + 85 tRNA(Glu) + 95 tRNA(Gly) + 50 tRNA(His) + 105 tRNA(Ile) + 169 tRNA(Leu) + 94 tRNA(Lys) + 38 tRNA(Met) + 71 tRNA(Phe) + 78 tRNA(Pro) + 203 tRNA(Ser) + 119 tRNA(Thr) + 16 tRNA(Trp) + 57 tRNA(Tyr) + 92 tRNA(Val) + YML059C_peptide | cytoplasm | - | - | -
r_YML070W_peptide_translation | 2342 H2O + 1171 ATP + 1171 GTP + 50 Ala-tRNA(Ala) + 12 Arg-tRNA(Arg) + 27 Asn-tRNA(Asn) + 37 Asp-tRNA(Asp) + 5 Cys-tRNA(Cys) + 11 Gln-tRNA(Gln) + 38 Glu-tRNA(Glu) + 56 Gly-tRNA(Gly) + 9 His-tRNA(His) + 35 Ile-tRNA(Ile) + 54 Leu-tRNA(Leu) + 48 Lys-tRNA(Lys) + 11 Met-tRNA(Met) + 27 Phe-tRNA(Phe) + 19 Pro-tRNA(Pro) + 51 Ser-tRNA(Ser) + 35 Thr-tRNA(Thr) + 2 Trp-tRNA(Trp) + 11 Tyr-tRNA(Tyr) + 47 Val-tRNA(Val) -> 2342 H+ + 2342 phosphate + 1171 ADP + 1171 GDP + 50 tRNA(Ala) + 12 tRNA(Arg) + 27 tRNA(Asn) + 37 tRNA(Asp) + 5 tRNA(Cys) + 11 tRNA(Gln) + 38 tRNA(Glu) + 56 tRNA(Gly) + 9 tRNA(His) + 35 tRNA(Ile) + 54 tRNA(Leu) + 48 tRNA(Lys) + 11 tRNA(Met) + 27 tRNA(Phe) + 19 tRNA(Pro) + 51 tRNA(Ser) + 35 tRNA(Thr) + 2 tRNA(Trp) + 11 tRNA(Tyr) + 47 tRNA(Val) + YML070W_peptide | cytoplasm | - | - | -
r_YML075C_peptide_translation | 4222 H2O + 2111 ATP + 2111 GTP + 90 Ala-tRNA(Ala) + 42 Arg-tRNA(Arg) + 49 Asn-tRNA(Asn) + 47 Asp-tRNA(Asp) + 17 Cys-tRNA(Cys) + 26 Gln-tRNA(Gln) + 55 Glu-tRNA(Glu) + 60 Gly-tRNA(Gly) + 18 His-tRNA(His) + 68 Ile-tRNA(Ile) + 113 Leu-tRNA(Leu) + 65 Lys-tRNA(Lys) + 26 Met-tRNA(Met) + 47 Phe-tRNA(Phe) + 39 Pro-tRNA(Pro) + 100 Ser-tRNA(Ser) + 63 Thr-tRNA(Thr) + 8 Trp-tRNA(Trp) + 33 Tyr-tRNA(Tyr) + 89 Val-tRNA(Val) -> 4222 H+ + 4222 phosphate + 2111 ADP + 2111 GDP + 90 tRNA(Ala) + 42 tRNA(Arg) + 49 tRNA(Asn) + 47 tRNA(Asp) + 17 tRNA(Cys) + 26 tRNA(Gln) + 55 tRNA(Glu) + 60 tRNA(Gly) + 18 tRNA(His) + 68 tRNA(Ile) + 113 tRNA(Leu) + 65 tRNA(Lys) + 26 tRNA(Met) + 47 tRNA(Phe) + 39 tRNA(Pro) + 100 tRNA(Ser) + 63 tRNA(Thr) + 8 tRNA(Trp) + 33 tRNA(Tyr) + 89 tRNA(Val) + YML075C_peptide | cytoplasm | - | - | -